A KEGG organism pathway
Organism: Saccharolobus solfataricus SARC-C (Prokaryotes > Archaea > Thermoproteota > Saccharolobus)
Genes are placed on KEGG's reference pathway by orthology. The organism may not use every step.

Reactions:
* UDP-glucose => UDP-6-sulfoquinovose. UDP-glucose + Sulfite <=> UDP-6-sulfoquinovose + H2O (R05775, EC 3.13.1.1). Catalysed by UDP-sulfoquinovose synthase: SULC_0388.
* Glycerol => sn-Glycerol 3-phosphate. ATP + Glycerol <=> ADP + sn-Glycerol 3-phosphate (R00847, EC 2.7.1.30). Catalysed by glycerol kinase: glpK (SULC_2870).
* D-Glycerate => 2-Phospho-D-glycerate. D-Glycerate + ATP <=> 2-Phospho-D-glycerate + ADP (R08572, EC 2.7.1.165). Catalysed by glycerate 2-kinase: SULC_1750.

This pathway is Glycerolipid metabolism - Saccharolobus solfataricus SARC-C.
KEGG pathway ssof00561
Class: Metabolism > Lipid metabolism
